Reactions with no subsystem in Pseudomonas aeruginosa PAO1 (part 3 of 3)
Subsystem of Model Exported from COBRA Toolbox (medeirosfilho1/Integration-paeruginosa), a genome-scale metabolic model of Pseudomonas aeruginosa PAO1. It holds 755 reactions and 484 genes.

reaction | equation | compartment | EC | gene rule | PMID
Hexadecanoyl acyl carrier proteinmalonyl acyl carrier protein C acyltransferase | H+ + Malonyl-[acyl-carrier protein] + Palmitoyl-ACP (n-C16:0ACP) -> 3 Oxooctadecanoyl acp + ACP + CO2 | cytoplasm | - | fabB [PA1609] | -
3R 3 Hydroxyoctadecanoyl acyl carrier proteinNADP oxidoreductase | 3 Oxooctadecanoyl acp + H+ + NADPH -> 3R 3 Hydroxyoctadecanoyl acyl carrier protein + NADP+ | cytoplasm | - | fabG [PA2967] | -
HODHL8_836 | 3R 3 Hydroxyoctadecanoyl acyl carrier protein -> Trans Octadec 2 enoyl acyl carrier protein C18H33OX + H2O | cytoplasm | - | fabA [PA1610] | -
Octadecanoyl acyl carrier proteinmalonyl CoA C acyltransferase | Trans Octadec 2 enoyl acyl carrier protein C18H33OX + H+ + NADH -> NAD+ + ocdACP | cytoplasm | - | fabI [PA1806] | -
HODHL8_837 | 3R 3 Hydroxyoctadecanoyl acyl carrier protein -> Trans Octadec 2 enoyl acyl carrier protein C18H33OX + H2O | cytoplasm | - | fabZ [PA3645] | -
HHDHL7_793 | R-3-hydroxypalmitoyl-acyl-carrierprotein- -> H2O + Cis-hexadec-9-enoyl-[acyl-carrier protein] (n-C16:1) | cytoplasm | - | fabZ [PA3645] | -
HTDHL6_854 | 3R 3 Hydroxytetradecanoyl acyl carrier protein C14H27O2X -> H2O + Cis-tetradec-7-enoyl-[acyl-carrier protein] (n-C14:1) | cytoplasm | - | fabZ [PA3645] | -
PA_LIPDA_2 | PA_lipidApre + 2 Dodecanoyl-ACP (n-C12:0ACP) -> 2 ACP + PA_lipidA | cytoplasm | - | PA3242 | -
HDDHL5_760 | R 3 Hydroxydodecanoyl acyl carrier protein C12H23O2X -> Trans Dodec 2 enoyl acyl carrier protein C12H21OX + H2O | cytoplasm | - | fabZ [PA3645] | -
PA_U23GAAT | R 3 Hydroxydodecanoyl acyl carrier protein C12H23O2X + PA_u3hga -> ACP + PA_u23ga + H+ | cytoplasm | - | lpxD [PA3646] | -
PA_LPADSS | PA_lipidX + PA_u23ga -> PA_lipidAds + H+ + UDP C9H11N2O12P2 | cytoplasm | - | lpxB [PA3643] | -
PA_TDSK | PA_lipidAds + ATP C10H12N5O13P3 -> PA_lipidApre + ADP C10H12N5O10P2 + H+ | cytoplasm | - | lpxK [PA2981] | -
PA_USHD | PA_u23ga + H2O -> PA_lipidX + 2 H+ + UMP C9H11N2O9P | cytoplasm | - | - | -
HDDR5_762 | 3-oxododecanoyl-acp + H+ + NADPH -> R 3 Hydroxydodecanoyl acyl carrier protein C12H23O2X + NADP+ | cytoplasm | - | fabG [PA2967] | -
HDDR5_763 | 3-oxododecanoyl-acp + H+ + NADPH -> R 3 Hydroxydodecanoyl acyl carrier protein C12H23O2X + NADP+ | cytoplasm | - | PA3106 | -
HDDR5_764 | 3-oxododecanoyl-acp + H+ + NADPH -> R 3 Hydroxydodecanoyl acyl carrier protein C12H23O2X + NADP+ | cytoplasm | - | PA4148 | -
HDDR5_765 | 3-oxododecanoyl-acp + H+ + NADPH -> R 3 Hydroxydodecanoyl acyl carrier protein C12H23O2X + NADP+ | cytoplasm | - | PA4162 | -
HDDR5_766 | 3-oxododecanoyl-acp + H+ + NADPH -> R 3 Hydroxydodecanoyl acyl carrier protein C12H23O2X + NADP+ | cytoplasm | - | PA4786 | -
HDDR5_767 | 3-oxododecanoyl-acp + H+ + NADPH -> R 3 Hydroxydodecanoyl acyl carrier protein C12H23O2X + NADP+ | cytoplasm | - | PA5524 | -
HDEHL4_769 | 3R 3 Hydroxydecanoyl acyl carrier protein C10H19O2X -> Trans Dec 2 enoyl acyl carrier protein C10H17OX + H2O | cytoplasm | - | fabZ [PA3645] | -
HDER4r_b | 3R 3 Hydroxydecanoyl acyl carrier protein C10H19O2X + NADP+ -> 3 Oxodecanoyl acyl carrier protein C10H17O2X + H+ + NADPH | cytoplasm | - | fabA [PA1610] | -
HDER4_771 | 3 Oxodecanoyl acyl carrier protein C10H17O2X + H+ + NADPH -> 3R 3 Hydroxydecanoyl acyl carrier protein C10H19O2X + NADP+ | cytoplasm | - | fabG [PA2967] | -
PA_UACAT | 3R 3 Hydroxydecanoyl acyl carrier protein C10H19O2X + UDP-N-acetyl-D-glucosamine -> ACP + PA_u3aga | cytoplasm | - | lpxA [PA3644] | -
PA_UHGADA | PA_u3aga + H2O -> PA_u3hga + Acetate | cytoplasm | - | lpxC [PA4406] | -
RHLA | 3R 3 Hydroxydecanoyl acyl carrier protein C10H19O2X + CoA -> 3hdccoa + ACP | cytoplasm | - | rhlA [PA3479] | -
PHAC_1214 | 2 3hdccoa -> 2bhdccoa + CoA | cytoplasm | - | phaC1 [PA5056] | -
3H3H | 2bhdccoa + H2O -> 3h3h + CoA | cytoplasm | - | - | -
RHLB | 3h3h + dtdpddm + H+ -> DTDP C10H13N2O11P2 + lrhh | cytoplasm | - | rhlB [PA3478] | -
RHLC | dtdpddm + H+ + lrhh -> DTDP C10H13N2O11P2 + llrhh | cytoplasm | - | rhlC [PA1130] | -
PHAC_1215 | 2 3hdccoa -> 2bhdccoa + CoA | cytoplasm | - | phaC2 [PA5058] | -
HDER4_772 | 3 Oxodecanoyl acyl carrier protein C10H17O2X + H+ + NADPH -> 3R 3 Hydroxydecanoyl acyl carrier protein C10H19O2X + NADP+ | cytoplasm | - | PA3106 | -
HDER4_773 | 3 Oxodecanoyl acyl carrier protein C10H17O2X + H+ + NADPH -> 3R 3 Hydroxydecanoyl acyl carrier protein C10H19O2X + NADP+ | cytoplasm | - | rhlG [PA3387] | -
HDER4_774 | 3 Oxodecanoyl acyl carrier protein C10H17O2X + H+ + NADPH -> 3R 3 Hydroxydecanoyl acyl carrier protein C10H19O2X + NADP+ | cytoplasm | - | PA4148 | -
HDER4_775 | 3 Oxodecanoyl acyl carrier protein C10H17O2X + H+ + NADPH -> 3R 3 Hydroxydecanoyl acyl carrier protein C10H19O2X + NADP+ | cytoplasm | - | PA4162 | -
HDER4_776 | 3 Oxodecanoyl acyl carrier protein C10H17O2X + H+ + NADPH -> 3R 3 Hydroxydecanoyl acyl carrier protein C10H19O2X + NADP+ | cytoplasm | - | PA4786 | -
HDER4_777 | 3 Oxodecanoyl acyl carrier protein C10H17O2X + H+ + NADPH -> 3R 3 Hydroxydecanoyl acyl carrier protein C10H19O2X + NADP+ | cytoplasm | - | PA5524 | -
HDER4r_f | 3 Oxodecanoyl acyl carrier protein C10H17O2X + H+ + NADPH -> 3R 3 Hydroxydecanoyl acyl carrier protein C10H19O2X + NADP+ | cytoplasm | - | fabA [PA1610] | -
HOCHL3_828 | R-3-Hydroxyoctanoyl-acyl-carrier protein -> Trans Oct 2 enoyl acp C8H13OX + H2O | cytoplasm | - | fabZ [PA3645] | -
HOCR3_830 | 3-oxooctanoyl-acp + H+ + NADPH -> R-3-Hydroxyoctanoyl-acyl-carrier protein + NADP+ | cytoplasm | - | fabG [PA2967] | -
HOCR3_831 | 3-oxooctanoyl-acp + H+ + NADPH -> R-3-Hydroxyoctanoyl-acyl-carrier protein + NADP+ | cytoplasm | - | PA3106 | -
HOCR3_832 | 3-oxooctanoyl-acp + H+ + NADPH -> R-3-Hydroxyoctanoyl-acyl-carrier protein + NADP+ | cytoplasm | - | PA4148 | -
HOCR3_833 | 3-oxooctanoyl-acp + H+ + NADPH -> R-3-Hydroxyoctanoyl-acyl-carrier protein + NADP+ | cytoplasm | - | PA4162 | -
HOCR3_834 | 3-oxooctanoyl-acp + H+ + NADPH -> R-3-Hydroxyoctanoyl-acyl-carrier protein + NADP+ | cytoplasm | - | PA4786 | -
HOCR3_835 | 3-oxooctanoyl-acp + H+ + NADPH -> R-3-Hydroxyoctanoyl-acyl-carrier protein + NADP+ | cytoplasm | - | PA5524 | -
HHYHL2_797 | R 3 Hydroxyhexanoyl acp C6H11O2X -> Trans Hex 2 enoyl acp C6H9OX + H2O | cytoplasm | - | fabZ [PA3645] | -
HHYR2_799 | 3 Oxohexanoyl acyl carrier protein C6H9O2X + H+ + NADPH -> R 3 Hydroxyhexanoyl acp C6H11O2X + NADP+ | cytoplasm | - | fabG [PA2967] | -
HHYR2_800 | 3 Oxohexanoyl acyl carrier protein C6H9O2X + H+ + NADPH -> R 3 Hydroxyhexanoyl acp C6H11O2X + NADP+ | cytoplasm | - | PA3106 | -
HHYR2_801 | 3 Oxohexanoyl acyl carrier protein C6H9O2X + H+ + NADPH -> R 3 Hydroxyhexanoyl acp C6H11O2X + NADP+ | cytoplasm | - | PA4148 | -
HHYR2_802 | 3 Oxohexanoyl acyl carrier protein C6H9O2X + H+ + NADPH -> R 3 Hydroxyhexanoyl acp C6H11O2X + NADP+ | cytoplasm | - | PA4162 | -
HHYR2_803 | 3 Oxohexanoyl acyl carrier protein C6H9O2X + H+ + NADPH -> R 3 Hydroxyhexanoyl acp C6H11O2X + NADP+ | cytoplasm | - | PA4786 | -
HHYR2_804 | 3 Oxohexanoyl acyl carrier protein C6H9O2X + H+ + NADPH -> R 3 Hydroxyhexanoyl acp C6H11O2X + NADP+ | cytoplasm | - | PA5524 | -
HBUHL1_748 | 3R 3 Hydroxybutanoyl acyl carrier protein C4H7O2X -> But 2 enoyl acyl carrier protein C4H5OX + H2O | cytoplasm | - | fabZ [PA3645] | -
HBUR1_750 | Acetoacetyl-ACP + H+ + NADPH -> 3R 3 Hydroxybutanoyl acyl carrier protein C4H7O2X + NADP+ | cytoplasm | - | fabG [PA2967] | -
HBUR1_751 | Acetoacetyl-ACP + H+ + NADPH -> 3R 3 Hydroxybutanoyl acyl carrier protein C4H7O2X + NADP+ | cytoplasm | - | PA3106 | -
HBUR1_752 | Acetoacetyl-ACP + H+ + NADPH -> 3R 3 Hydroxybutanoyl acyl carrier protein C4H7O2X + NADP+ | cytoplasm | - | PA4148 | -
HBUR1_753 | Acetoacetyl-ACP + H+ + NADPH -> 3R 3 Hydroxybutanoyl acyl carrier protein C4H7O2X + NADP+ | cytoplasm | - | PA4162 | -
HBUR1_754 | Acetoacetyl-ACP + H+ + NADPH -> 3R 3 Hydroxybutanoyl acyl carrier protein C4H7O2X + NADP+ | cytoplasm | - | PA4786 | -
HBUR1_755 | Acetoacetyl-ACP + H+ + NADPH -> 3R 3 Hydroxybutanoyl acyl carrier protein C4H7O2X + NADP+ | cytoplasm | - | PA5524 | -
ACMAT1_65 | Acetyl-ACP + H+ + Malonyl-[acyl-carrier protein] -> ACP + Acetoacetyl-ACP + CO2 | cytoplasm | - | fabF1 [PA2965] | -
ACMAT1_66 | Acetyl-ACP + H+ + Malonyl-[acyl-carrier protein] -> ACP + Acetoacetyl-ACP + CO2 | cytoplasm | - | PA5174 | -
UACMANAc2_1504 | Acetyl-ACP + uacman_2NAc3NA -> ACP + uacman_2NAc3NAcA | cytoplasm | - | wbpD [PA3156] | -
MMFNAcPPUNDs | uacman_2NAc3NAcA + udcppfm -> udcppfmm + UMP C9H11N2O9P | cytoplasm | - | wbpH [PA3149] | -
DM_udcppfmm_c | udcppfmm -> Undecaprenyl diphosphate | cytoplasm | - | - | - Closed in the default model.
UACMANAc2_1505 | Acetyl-ACP + uacman_2NAc3NA -> ACP + uacman_2NAc3NAcA | cytoplasm | - | PA3157 | -
MACPD_939 | H+ + Malonyl-[acyl-carrier protein] -> Acetyl-ACP + CO2 | cytoplasm | - | fabF1 [PA2965] | -
MALNDC | H+ + maln -> Acetate + CO2 | cytoplasm | - | mdcA [PA0208] and mdcC [PA0210] and mdcD [PA0211] and mdcE [PA0212] | -
MAN1PT2_r_b_954 | GDP D mannose C16H23N5O16P2 + Phosphate -> GDP C10H12N5O11P2 + H+ + D-Mannose 1-phosphate | cytoplasm | - | pslB [PA2232] | -
MAN1PT2_r_f_951 | GDP C10H12N5O11P2 + H+ + D-Mannose 1-phosphate -> GDP D mannose C16H23N5O16P2 + Phosphate | cytoplasm | - | pslB [PA2232] | -
MAN1PT2_r_f_952 | GDP C10H12N5O11P2 + H+ + D-Mannose 1-phosphate -> GDP D mannose C16H23N5O16P2 + Phosphate | cytoplasm | - | algA [PA3551] | -
MAN1PT2_r_f_953 | GDP C10H12N5O11P2 + H+ + D-Mannose 1-phosphate -> GDP D mannose C16H23N5O16P2 + Phosphate | cytoplasm | - | wbpW [PA5452] | -
MAN1PT2_r_b_955 | GDP D mannose C16H23N5O16P2 + Phosphate -> GDP C10H12N5O11P2 + H+ + D-Mannose 1-phosphate | cytoplasm | - | algA [PA3551] | -
MAN1PT2_r_b_956 | GDP D mannose C16H23N5O16P2 + Phosphate -> GDP C10H12N5O11P2 + H+ + D-Mannose 1-phosphate | cytoplasm | - | wbpW [PA5452] | -
ME1x_D | D-Malate + NAD+ -> CO2 + NADH + Pyruvate | cytoplasm | - | leuB [PA3118] | -
NAPRT_1039 | H+ + Nicotinate + 5-Phospho-alpha-D-ribose 1-diphosphate -> Nicotinate D-ribonucleotide + Diphosphate | cytoplasm | - | pncB2 [PA4376] | -
NNAT | ATP C10H12N5O13P3 + H+ + Nicotinate D-ribonucleotide -> Deamino-NAD+ + Diphosphate | cytoplasm | - | nadD [PA4006] | -
NAPRT_1040 | H+ + Nicotinate + 5-Phospho-alpha-D-ribose 1-diphosphate -> Nicotinate D-ribonucleotide + Diphosphate | cytoplasm | - | pncB1 [PA4919] | -
NTPTP2_1096 | GTP C10H12N5O14P3 + H2O -> Guanosine + Inorganic triphosphate | cytoplasm | - | dgt [PA1124] | -
NTPTP2_1097 | GTP C10H12N5O14P3 + H2O -> Guanosine + Inorganic triphosphate | cytoplasm | - | PA3043 | -
OPHBDC_1117 | 3-Octaprenyl-4-hydroxybenzoate + H+ -> 2-Octaprenylphenol + CO2 | cytoplasm | - | PA0254 | -
OPHHX_1119 | 2-Octaprenylphenol + 0.5 O2 -> 2-Octaprenyl-6-hydroxyphenol | cytoplasm | - | ubiB [PA5065] | -
OPHHX_1120 | 2-Octaprenylphenol + 0.5 O2 -> 2-Octaprenyl-6-hydroxyphenol | cytoplasm | - | PA5236 | -
OPHBDC_1118 | 3-Octaprenyl-4-hydroxybenzoate + H+ -> 2-Octaprenylphenol + CO2 | cytoplasm | - | PA5237 | -
PGLYCP_1204 | 2-Phosphoglycolate + H2O -> Glycolate C2H3O3 + Phosphate | cytoplasm | - | PA0608 | -
PGLYCP_1205 | 2-Phosphoglycolate + H2O -> Glycolate C2H3O3 + Phosphate | cytoplasm | - | PA3172 | -
PGLYCP_1206 | 2-Phosphoglycolate + H2O -> Glycolate C2H3O3 + Phosphate | cytoplasm | - | PA3941 | -
PNS1 | Adenosine + H2O -> Adenine + D-Ribose | cytoplasm | - | nuh [PA0143] | -
PNS3 | H2O + Inosine -> Hypoxanthine + D-Ribose | cytoplasm | - | nuh [PA0143] | -
XANDa_1590 | H2O + Hypoxanthine + NAD+ -> H+ + NADH + Xanthine | cytoplasm | - | xdhB [PA1523] | -
GUADr_b_742 | Ammonia + Xanthine -> Guanine + H2O | cytoplasm | - | PA0134 | -
GUADr_f_740 | Guanine + H2O -> Ammonia + Xanthine | cytoplasm | - | PA0134 | -
GUADr_b_743 | Ammonia + Xanthine -> Guanine + H2O | cytoplasm | - | PA1521 | -
GUADr_f_741 | Guanine + H2O -> Ammonia + Xanthine | cytoplasm | - | PA1521 | -
XANDb_1592 | H2O + NAD+ + Xanthine -> H+ + NADH + Urate C5H4N4O3 | cytoplasm | - | xdhB [PA1523] | -
XANDb_1593 | H2O + NAD+ + Xanthine -> H+ + NADH + Urate C5H4N4O3 | cytoplasm | - | xdhA [PA1524] | -
XANDa_1591 | H2O + Hypoxanthine + NAD+ -> H+ + NADH + Xanthine | cytoplasm | - | xdhA [PA1524] | -
POBA | 4-Hydroxybenzoate + H+ + NADPH + O2 -> 3,4-Dihydroxybenzoate + H2O + NADP+ | cytoplasm | - | pobA [PA0247] | -
PCAHG | 3,4-Dihydroxybenzoate + O2 -> 3cmuc + 2 H+ | cytoplasm | - | pcaH [PA0153] and pcaG [PA0154] | -
PRMICIi | 1-(5-Phosphoribosyl)-5-[(5-phosphoribosylamino)methylideneamino]imidazole-4-carboxamide -> 5-[(5-phospho-1-deoxyribulos-1-ylamino)methylideneamino]-1-(5-phosphoribosyl)imidazole-4-carboxamide | cytoplasm | - | hisA [PA5141] | -
PUTA | FAD + H2O + L-Proline -> FADH2 + L-Glutamate 5-semialdehyde | cytoplasm | - | putA [PA0782] | -
GSADH | L-Glutamate 5-semialdehyde + H2O + NAD+ -> L-Glutamate + 2 H+ + NADH | cytoplasm | - | putA [PA0782] | -
PYK_1317 | ADP C10H12N5O10P2 + H+ + Phosphoenolpyruvate -> ATP C10H12N5O13P3 + Pyruvate | cytoplasm | - | pykF [PA1498] | -
PYK_1318 | ADP C10H12N5O10P2 + H+ + Phosphoenolpyruvate -> ATP C10H12N5O13P3 + Pyruvate | cytoplasm | - | pykA [PA4329] | -
SARCO | H2O + O2 + Sarcosine C3H7NO2 -> Formaldehyde + Glycine + Hydrogen peroxide | cytoplasm | - | soxB [PA5416] and soxD [PA5417] and soxA [PA5418] and soxG [PA5419] | -
ALDD1x | Formaldehyde + H2O + NAD+ -> Formate + 2 H+ + NADH | cytoplasm | - | fdhA [PA5421] | -
SOD_1372 | 2 H+ + 2 o2 -> Hydrogen peroxide + O2 | cytoplasm | - | sodB [PA4366] | -
SOD_1373 | 2 H+ + 2 o2 -> Hydrogen peroxide + O2 | cytoplasm | - | sodM [PA4468] | -
SPMDDH | FAD + H2O + Spermidine -> 1 3 Diaminopropane C3H12N2 + 4-Aminobutanal + FADH2 | cytoplasm | - | spdH [PA3713] | -
ABUTD_46 | 4-Aminobutanal + H2O + NAD+ -> 4-Aminobutanoate + 2 H+ + NADH | cytoplasm | - | PA0219 | -
ABUTD_47 | 4-Aminobutanal + H2O + NAD+ -> 4-Aminobutanoate + 2 H+ + NADH | cytoplasm | - | PA5312 | -
4ABUTNC | 4-Aminobutanal -> 1pyrr + H+ + H2O | cytoplasm | - | - | -
1PYRRD | 1pyrr + 2 H2O + NAD+ -> 4-Aminobutanoate + H+ + NADH | cytoplasm | - | betB [PA5373] | -
SUCBZL_1385 | ATP C10H12N5O13P3 + CoA + O-Succinylbenzoate -> AMP C10H12N5O7P + Diphosphate + O-Succinylbenzoyl-CoA | cytoplasm | - | PA1215 | -
SUCBZL_1386 | ATP C10H12N5O13P3 + CoA + O-Succinylbenzoate -> AMP C10H12N5O7P + Diphosphate + O-Succinylbenzoyl-CoA | cytoplasm | - | PA1617 | -
SUCBZL_1387 | ATP C10H12N5O13P3 + CoA + O-Succinylbenzoate -> AMP C10H12N5O7P + Diphosphate + O-Succinylbenzoyl-CoA | cytoplasm | - | PA2557 | -
SUCBZL_1388 | ATP C10H12N5O13P3 + CoA + O-Succinylbenzoate -> AMP C10H12N5O7P + Diphosphate + O-Succinylbenzoyl-CoA | cytoplasm | - | fadD1 [PA3299] | -
SUCBZL_1389 | ATP C10H12N5O13P3 + CoA + O-Succinylbenzoate -> AMP C10H12N5O7P + Diphosphate + O-Succinylbenzoyl-CoA | cytoplasm | - | fadD2 [PA3300] | -
SUCBZL_1390 | ATP C10H12N5O13P3 + CoA + O-Succinylbenzoate -> AMP C10H12N5O7P + Diphosphate + O-Succinylbenzoyl-CoA | cytoplasm | - | PA3860 | -
SUCBZL_1391 | ATP C10H12N5O13P3 + CoA + O-Succinylbenzoate -> AMP C10H12N5O7P + Diphosphate + O-Succinylbenzoyl-CoA | cytoplasm | - | PA3924 | -
SUCBZL_1392 | ATP C10H12N5O13P3 + CoA + O-Succinylbenzoate -> AMP C10H12N5O7P + Diphosphate + O-Succinylbenzoyl-CoA | cytoplasm | - | PA4198 | -
THD5 | NAD+ + NADPH -> NADH + NADP+ | cytoplasm | - | pntAA [PA0195] and pntB [PA0196] | -
THPDH | NAD+ + O-Phospho-4-hydroxy-L-threonine -> amopbut__L + H+ + NADH | cytoplasm | - | pdxA [PA0593] | -
THTRIi | DTTP C10H13N2O14P3 + H2O -> DTDP C10H13N2O11P2 + H+ + Phosphate | cytoplasm | - | hisE [PA5067] | -
TMPPP_1455 | 2-Methyl-4-amino-5-hydroxymethylpyrimidine diphosphate + 4-Methyl-5-(2-phosphoethyl)-thiazole + H+ -> Diphosphate + Thiamin monophosphate | cytoplasm | - | thiE [PA3976] | -
TMPKr_f | ATP C10H12N5O13P3 + Thiamin monophosphate -> ADP C10H12N5O10P2 + Thiamine diphosphate | cytoplasm | - | thiL [PA4051] | -
TMPKr_b | ADP C10H12N5O10P2 + Thiamine diphosphate -> ATP C10H12N5O13P3 + Thiamin monophosphate | cytoplasm | - | thiL [PA4051] | -
TMPPP_1456 | 2-Methyl-4-amino-5-hydroxymethylpyrimidine diphosphate + 4-Methyl-5-(2-phosphoethyl)-thiazole + H+ -> Diphosphate + Thiamin monophosphate | cytoplasm | - | PA4400 | -
TREHS | Maltose C12H22O11 -> Trehalose | cytoplasm | - | PA2152 | -
UACFUCs | H+ + NADPH + UDP N acetyl D galactosamine C17H25N3O17P2 -> H2O + NADP+ + uacfuc | cytoplasm | - | wbpK [PA3146] and wbpB [PA3158] | -
FUCNAcPPUNDs | uacfuc + Undecaprenyl phosphate -> udcppf + UMP C9H11N2O9P | cytoplasm | - | wbpL [PA3145] | -
MFNAcPPUNDs | uacman_2NAc_ASTER_A + udcppf -> udcppfm + UMP C9H11N2O9P | cytoplasm | - | wbpJ [PA3147] | -
UACMAN3Ns | Ammonium + UDP-N-acetyl-D-mannosamine -> H+ + uacman3N | cytoplasm | - | wbpE [PA3155] | -
UACMAN3ND | uacman3N -> H+ + uacman_2NAc3NA | cytoplasm | - | wbpA [PA3159] | -
UACMAN_ASTER_s | uacman_2NAc3NA -> uacman_2NAc_ASTER_A | cytoplasm | - | - | -
UDCPK | ATP C10H12N5O13P3 + Undecaprenol -> ADP C10H12N5O10P2 + H+ + Undecaprenyl phosphate | cytoplasm | - | bacA [PA1959] | -
GLCNACPPUNDs | UDP-N-acetyl-D-glucosamine + Undecaprenyl phosphate -> glcnacppund + UMP C9H11N2O9P | cytoplasm | - | wbpL [PA3145] | -
XYLK_1606 | ATP C10H12N5O13P3 + D-Xylulose -> ADP C10H12N5O10P2 + H+ + D-Xylulose 5-phosphate | cytoplasm | - | mtlY [PA2343] | -
XYLK_1607 | ATP C10H12N5O13P3 + D-Xylulose -> ADP C10H12N5O10P2 + H+ + D-Xylulose 5-phosphate | cytoplasm | - | PA3024 | -
DIAOX | 1,5-Diaminopentane + O2 -> H+ + Hydrogen peroxide + Ammonium + Piperideine | cytoplasm | - | - | -
DAMVALs | 2 H2O + Piperideine -> damval | cytoplasm | - | - | -
NH4OHD_b | H2O + Ammonium -> H+ + Ammonium hydroxide | cytoplasm | - | - | -
NH4OHD_f | H+ + Ammonium hydroxide -> H2O + Ammonium | cytoplasm | - | - | -
2NPDO_f | 2 2-Nitropropane + O2 -> 2 Acetone + 2 H+ + 2 Nitrite | cytoplasm | - | PA1024 | -
2NPDO_b | 2 Acetone + 2 H+ + 2 Nitrite -> 2 2-Nitropropane + O2 | cytoplasm | - | PA1024 | -
ANO2i | 4 H+ + 3 NADH + Nitrite -> H2O + 3 NAD+ + Ammonium hydroxide | cytoplasm | - | nirD [PA1780] and nirB [PA1781] | -
4AHD_f | 5678thh -> 78dhp + H2O | cytoplasm | - | phhB [PA0871] | -
4AHD_b | 78dhp + H2O -> 5678thh | cytoplasm | - | phhB [PA0871] | -
4HPHAC3MO_f | 4-Hydroxyphenylacetate + H+ + NADH + O2 -> 3-4-Dihydroxyphenylacetate + H2O + NAD+ | cytoplasm | - | hpaA [PA4091] and hpaC [PA4092] | -
4HPHAC3MO_b | 3-4-Dihydroxyphenylacetate + H2O + NAD+ -> 4-Hydroxyphenylacetate + H+ + NADH + O2 | cytoplasm | - | hpaA [PA4091] and hpaC [PA4092] | -
HMPCCDO_f | 3-4-Dihydroxyphenylacetate + O2 -> 5cm2hms + 2 H+ | cytoplasm | - | hpcB [PA4124] | -
5CM2HMSDH_f | 5cm2hms + H2O + NAD+ -> 5cm2hm + H+ + NADH | cytoplasm | - | hpcC [PA4123] | -
5CM2HMSDH_b | 5cm2hm + H+ + NADH -> 5cm2hms + H2O + NAD+ | cytoplasm | - | hpcC [PA4123] | -
HMPCCDO_b | 5cm2hms + 2 H+ -> 3-4-Dihydroxyphenylacetate + O2 | cytoplasm | - | hpcB [PA4124] | -
AIRCr_f_133 | 5-amino-1-(5-phospho-D-ribosyl)imidazole + CO2 -> 5-amino-1-(5-phospho-D-ribosyl)imidazole-4-carboxylate + H+ | cytoplasm | - | purK [PA5425] | -
AIRCr_b_135 | 5-amino-1-(5-phospho-D-ribosyl)imidazole-4-carboxylate + H+ -> 5-amino-1-(5-phospho-D-ribosyl)imidazole + CO2 | cytoplasm | - | purK [PA5425] | -
AIRCr_f_134 | 5-amino-1-(5-phospho-D-ribosyl)imidazole + CO2 -> 5-amino-1-(5-phospho-D-ribosyl)imidazole-4-carboxylate + H+ | cytoplasm | - | purE [PA5426] | -
AIRCr_b_136 | 5-amino-1-(5-phospho-D-ribosyl)imidazole-4-carboxylate + H+ -> 5-amino-1-(5-phospho-D-ribosyl)imidazole + CO2 | cytoplasm | - | purE [PA5426] | -
Arsanate reductase | Arsenate AsHO4 + gtd -> Arsenate ion + gtdss | cytoplasm | - | PA0950 | -
Arsanate reductase | Arsenate ion + gtdss -> Arsenate AsHO4 + gtd | cytoplasm | - | PA0950 | -
BENZ_f | benz -> Benzaldehyde + CO2 | cytoplasm | - | mdlC [PA4901] | -
BENZ_b | Benzaldehyde + CO2 -> benz | cytoplasm | - | mdlC [PA4901] | -
BTDD__RR_f | btd__RR + NAD+ -> R Acetoin C4H8O2 + H+ + NADH | cytoplasm | - | PA4153 | -
BTDD__RR_b | R Acetoin C4H8O2 + H+ + NADH -> btd__RR + NAD+ | cytoplasm | - | PA4153 | -
CYSS_393 | O-Acetyl-L-serine + Hydrogen sulfide -> Acetate + L-Cysteine | cytoplasm | - | cysM [PA0932] | -
CYSS_394 | O-Acetyl-L-serine + Hydrogen sulfide -> Acetate + L-Cysteine | cytoplasm | - | PA2104 | -
CYSS_395 | O-Acetyl-L-serine + Hydrogen sulfide -> Acetate + L-Cysteine | cytoplasm | - | cysK [PA2709] | -
DHQD1_f_461 | 3-Dehydroquinate -> 3-Dehydroshikimate + H2O | cytoplasm | - | aroQ2 [PA0245] | -
DHQD1_b_463 | 3-Dehydroshikimate + H2O -> 3-Dehydroquinate | cytoplasm | - | aroQ2 [PA0245] | -
DHQD1_f_462 | 3-Dehydroquinate -> 3-Dehydroshikimate + H2O | cytoplasm | - | aroQ1 [PA4846] | -
DHQD1_b_464 | 3-Dehydroshikimate + H2O -> 3-Dehydroquinate | cytoplasm | - | aroQ1 [PA4846] | -
SHK3D_f | 3-Dehydroshikimate + H+ + NADPH -> NADP+ + Shikimate | cytoplasm | - | aroE [PA0025] | -
SHK3D_b | NADP+ + Shikimate -> 3-Dehydroshikimate + H+ + NADPH | cytoplasm | - | aroE [PA0025] | -
DIHYP_f | 5,6-dihydrouracil + H2O -> N-Carbamoyl-beta-alanine + H+ | cytoplasm | - | dht [PA0441] | -
DIHYP_b | N-Carbamoyl-beta-alanine + H+ -> 5,6-dihydrouracil + H2O | cytoplasm | - | dht [PA0441] | -
ECOAHt2_f_483 | (S)-3-Hydroxyacyl-CoA -> H2O + t2ecoa | cytoplasm | - | PA1737 | -
ECOAHt2_b_485 | H2O + t2ecoa -> (S)-3-Hydroxyacyl-CoA | cytoplasm | - | PA1737 | -
ECOAHt2_f_484 | (S)-3-Hydroxyacyl-CoA -> H2O + t2ecoa | cytoplasm | - | faoA [PA3014] | -
ECOAHt2_b_486 | H2O + t2ecoa -> (S)-3-Hydroxyacyl-CoA | cytoplasm | - | faoA [PA3014] | -
FGLU_527 | N-Formimidoyl-L-glutamate + H2O -> Formamide + L-Glutamate | cytoplasm | - | PA3175 | -
FGLU_528 | N-Formimidoyl-L-glutamate + H2O -> Formamide + L-Glutamate | cytoplasm | - | hutG [PA5091] | -
FORMD_f | N-Formimidoyl-L-glutamate + H2O -> N-Formyl-L-glutamate + H+ + Ammonia | cytoplasm | - | PA5106 | -
FORMD_b | N-Formyl-L-glutamate + H+ + Ammonia -> N-Formimidoyl-L-glutamate + H2O | cytoplasm | - | PA5106 | -
FRUK | ATP C10H12N5O13P3 + D-Fructose -> ADP C10H12N5O10P2 + D-Fructose 6-phosphate + H+ | cytoplasm | - | mtlZ [PA2344] | -
G6PDHy_f_567 | D-Glucose 6-phosphate + NADP+ -> 6-phospho-D-glucono-1,5-lactone + H+ + NADPH | cytoplasm | - | zwf [PA3183] | -
G6PDHy_b_569 | 6-phospho-D-glucono-1,5-lactone + H+ + NADPH -> D-Glucose 6-phosphate + NADP+ | cytoplasm | - | zwf [PA3183] | -
G6PDHy_f_568 | D-Glucose 6-phosphate + NADP+ -> 6-phospho-D-glucono-1,5-lactone + H+ + NADPH | cytoplasm | - | PA5439 | -
G6PDHy_b_570 | 6-phospho-D-glucono-1,5-lactone + H+ + NADPH -> D-Glucose 6-phosphate + NADP+ | cytoplasm | - | PA5439 | -
PGMT_b_1211 | D-Glucose 6-phosphate -> D-Glucose 1-phosphate | cytoplasm | - | pgm [PA5131] | -
PGMT_f_1209 | D-Glucose 1-phosphate -> D-Glucose 6-phosphate | cytoplasm | - | pgm [PA5131] | -
PGMT_b_1212 | D-Glucose 6-phosphate -> D-Glucose 1-phosphate | cytoplasm | - | algC [PA5322] | -
PGMT_f_1210 | D-Glucose 1-phosphate -> D-Glucose 6-phosphate | cytoplasm | - | algC [PA5322] | -
HISD1r_f_808 | L-Histidine -> Ammonium + Urocanate C6H5N2O2 | cytoplasm | - | PA5093 | -
HISD1r_b_810 | Ammonium + Urocanate C6H5N2O2 -> L-Histidine | cytoplasm | - | PA5093 | -
HISD1r_f_809 | L-Histidine -> Ammonium + Urocanate C6H5N2O2 | cytoplasm | - | hutH [PA5098] | -
HISD1r_b_811 | Ammonium + Urocanate C6H5N2O2 -> L-Histidine | cytoplasm | - | hutH [PA5098] | -
HISTRS_815 | ATP C10H12N5O13P3 + L-Histidine + TRNA(His) -> AMP C10H12N5O7P + L-Histidyl-tRNA(His) + Diphosphate | cytoplasm | - | hisS [PA3802] | -
HISTRS_816 | ATP C10H12N5O13P3 + L-Histidine + TRNA(His) -> AMP C10H12N5O7P + L-Histidyl-tRNA(His) + Diphosphate | cytoplasm | - | PA4939 | -
LCAD_f_905 | H2O + L-Lactaldehyde + NAD+ -> 2 H+ + L-Lactate + NADH | cytoplasm | - | PA0219 | -
LCAD_b_908 | 2 H+ + L-Lactate + NADH -> H2O + L-Lactaldehyde + NAD+ | cytoplasm | - | PA0219 | -
LCAD_f_906 | H2O + L-Lactaldehyde + NAD+ -> 2 H+ + L-Lactate + NADH | cytoplasm | - | adhC [PA3629] | -
LCAD_b_909 | 2 H+ + L-Lactate + NADH -> H2O + L-Lactaldehyde + NAD+ | cytoplasm | - | adhC [PA3629] | -
LCAD_f_907 | H2O + L-Lactaldehyde + NAD+ -> 2 H+ + L-Lactate + NADH | cytoplasm | - | PA5312 | -
LCAD_b_910 | 2 H+ + L-Lactate + NADH -> H2O + L-Lactaldehyde + NAD+ | cytoplasm | - | PA5312 | -
METSR__S1 | L Methionine S oxide C5H11NO3S + Reduced thioredoxin -> H2O + L-Methionine + Oxidized thioredoxin | cytoplasm | - | msrA [PA5018] | -
PASR_b | 2 H+ + Adenosine 3',5'-bisphosphate + Sulfite + Oxidized thioredoxin -> 3'-Phosphoadenylyl sulfate + Reduced thioredoxin | cytoplasm | - | cysH [PA1756] | -
PASR_f | 3'-Phosphoadenylyl sulfate + Reduced thioredoxin -> 2 H+ + Adenosine 3',5'-bisphosphate + Sulfite + Oxidized thioredoxin | cytoplasm | - | cysH [PA1756] | -
SULR_b_1406 | 4 H+ + 3 NADPH + Sulfite -> 3 H2O + Hydrogen sulfide + 3 NADP+ | cytoplasm | - | cysI [PA1838] | -
SULR_f_1403 | 3 H2O + Hydrogen sulfide + 3 NADP+ -> 4 H+ + 3 NADPH + Sulfite | cytoplasm | - | cysI [PA1838] | -
SULR_b_1407 | 4 H+ + 3 NADPH + Sulfite -> 3 H2O + Hydrogen sulfide + 3 NADP+ | cytoplasm | - | PA2906 | -
SULR_f_1404 | 3 H2O + Hydrogen sulfide + 3 NADP+ -> 4 H+ + 3 NADPH + Sulfite | cytoplasm | - | PA2906 | -
SULR_b_1408 | 4 H+ + 3 NADPH + Sulfite -> 3 H2O + Hydrogen sulfide + 3 NADP+ | cytoplasm | - | PA4130 | -
SULR_f_1405 | 3 H2O + Hydrogen sulfide + 3 NADP+ -> 4 H+ + 3 NADPH + Sulfite | cytoplasm | - | PA4130 | -
TRDR_1459 | H+ + NADPH + Oxidized thioredoxin -> NADP+ + Reduced thioredoxin | cytoplasm | - | trxB2 [PA0849] | -
TRDR_1460 | H+ + NADPH + Oxidized thioredoxin -> NADP+ + Reduced thioredoxin | cytoplasm | - | trxB1 [PA2616] | -
MNLDH_f | D-Mannitol + NAD+ -> D-Fructose + H+ + NADH | cytoplasm | - | mtlD [PA2342] | -
MNLDH_b | D-Fructose + H+ + NADH -> D-Mannitol + NAD+ | cytoplasm | - | mtlD [PA2342] | -
P3Bs_f_1135 | 2 H+ + NADH + O2 + Precorrin 3 A -> H2O + NAD+ + Precorrin 3B | cytoplasm | - | cysI [PA1838] | -
P3Bs_b_1138 | H2O + NAD+ + Precorrin 3B -> 2 H+ + NADH + O2 + Precorrin 3 A | cytoplasm | - | cysI [PA1838] | -
P3Bs_f_1136 | 2 H+ + NADH + O2 + Precorrin 3 A -> H2O + NAD+ + Precorrin 3B | cytoplasm | - | PA2906 | -
P3Bs_b_1139 | H2O + NAD+ + Precorrin 3B -> 2 H+ + NADH + O2 + Precorrin 3 A | cytoplasm | - | PA2906 | -
P3Bs_f_1137 | 2 H+ + NADH + O2 + Precorrin 3 A -> H2O + NAD+ + Precorrin 3B | cytoplasm | - | PA4130 | -
P3Bs_b_1140 | H2O + NAD+ + Precorrin 3B -> 2 H+ + NADH + O2 + Precorrin 3 A | cytoplasm | - | PA4130 | -
RIBB | Alpha-D-Ribose 5-phosphate -> 3,4-dihydroxy-2-butanone 4-phosphate + Formate + H+ | cytoplasm | - | ribB [PA4054] | -
SELNPSr_f | ATP C10H12N5O13P3 + H2O + Selenide -> AMP C10H12N5O7P + Phosphate + Selenophosphate | cytoplasm | - | selD [PA1642] | -
SELNPSr_b | AMP C10H12N5O7P + Phosphate + Selenophosphate -> ATP C10H12N5O13P3 + H2O + Selenide | cytoplasm | - | selD [PA1642] | -
TTDA10COAR_f_1470 | H+ + NADPH + ttda10CoA -> NADP+ + tda10CoA | cytoplasm | - | fadH1 [PA3092] | -
TTDA10COAR_b_1472 | NADP+ + tda10CoA -> H+ + NADPH + ttda10CoA | cytoplasm | - | fadH1 [PA3092] | -
TTDA10COAR_f_1471 | H+ + NADPH + ttda10CoA -> NADP+ + tda10CoA | cytoplasm | - | fadH2 [PA4814] | -
TTDA10COAR_b_1473 | NADP+ + tda10CoA -> H+ + NADPH + ttda10CoA | cytoplasm | - | fadH2 [PA4814] | -
TTDA8COAR_f_1474 | H+ + NADPH + ttda8CoA -> NADP+ + tda8CoA | cytoplasm | - | fadH1 [PA3092] | -
TTDA8COAR_b_1476 | NADP+ + tda8CoA -> H+ + NADPH + ttda8CoA | cytoplasm | - | fadH1 [PA3092] | -
TTDA8COAR_f_1475 | H+ + NADPH + ttda8CoA -> NADP+ + tda8CoA | cytoplasm | - | fadH2 [PA4814] | -
TTDA8COAR_b_1477 | NADP+ + tda8CoA -> H+ + NADPH + ttda8CoA | cytoplasm | - | fadH2 [PA4814] | -
UDPG4E_f_1518 | UDPglucose -> UDPgalactose | cytoplasm | - | galE [PA1384] | -
UDPG4E_b_1522 | UDPgalactose -> UDPglucose | cytoplasm | - | galE [PA1384] | -
UDPG4E_f_1519 | UDPglucose -> UDPgalactose | cytoplasm | - | wbpM [PA3141] | -
UDPG4E_b_1523 | UDPgalactose -> UDPglucose | cytoplasm | - | wbpM [PA3141] | -
UDPG4E_f_1520 | UDPglucose -> UDPgalactose | cytoplasm | - | wbpK [PA3146] | -
UDPG4E_b_1524 | UDPgalactose -> UDPglucose | cytoplasm | - | wbpK [PA3146] | -
UDPG4E_f_1521 | UDPglucose -> UDPgalactose | cytoplasm | - | PA4068 | -
UDPG4E_b_1525 | UDPgalactose -> UDPglucose | cytoplasm | - | PA4068 | -
UDPGD_f_1526 | H2O + 2 NAD+ + UDPglucose -> 3 H+ + 2 NADH + UDP-D-glucuronate | cytoplasm | - | PA2022 | -
UDPGD_b_1529 | 3 H+ + 2 NADH + UDP-D-glucuronate -> H2O + 2 NAD+ + UDPglucose | cytoplasm | - | PA2022 | -
UDPGD_f_1527 | H2O + 2 NAD+ + UDPglucose -> 3 H+ + 2 NADH + UDP-D-glucuronate | cytoplasm | - | algD [PA3540] | -
UDPGD_b_1530 | 3 H+ + 2 NADH + UDP-D-glucuronate -> H2O + 2 NAD+ + UDPglucose | cytoplasm | - | algD [PA3540] | -
UDPGD_f_1528 | H2O + 2 NAD+ + UDPglucose -> 3 H+ + 2 NADH + UDP-D-glucuronate | cytoplasm | - | PA3559 | -
UDPGD_b_1531 | 3 H+ + 2 NADH + UDP-D-glucuronate -> H2O + 2 NAD+ + UDPglucose | cytoplasm | - | PA3559 | -
UPPRT_1547 | 5-Phospho-alpha-D-ribose 1-diphosphate + Uracil -> Diphosphate + UMP C9H11N2O9P | cytoplasm | - | pyrR [PA0403] | -
UPPRT_1548 | 5-Phospho-alpha-D-ribose 1-diphosphate + Uracil -> Diphosphate + UMP C9H11N2O9P | cytoplasm | - | upp [PA4646] | -
YUMPS_f_1609 | Alpha-D-Ribose 5-phosphate + Uracil -> H2O + Pseudouridine 5 phosphate C9H11N2O9P | cytoplasm | - | rluC [PA2975] | -
YUMPS_b_1614 | H2O + Pseudouridine 5 phosphate C9H11N2O9P -> Alpha-D-Ribose 5-phosphate + Uracil | cytoplasm | - | rluC [PA2975] | -
YUMPS_f_1610 | Alpha-D-Ribose 5-phosphate + Uracil -> H2O + Pseudouridine 5 phosphate C9H11N2O9P | cytoplasm | - | truA [PA3114] | -
YUMPS_b_1615 | H2O + Pseudouridine 5 phosphate C9H11N2O9P -> Alpha-D-Ribose 5-phosphate + Uracil | cytoplasm | - | truA [PA3114] | -
YUMPS_f_1611 | Alpha-D-Ribose 5-phosphate + Uracil -> H2O + Pseudouridine 5 phosphate C9H11N2O9P | cytoplasm | - | rluA [PA3246] | -
YUMPS_b_1616 | H2O + Pseudouridine 5 phosphate C9H11N2O9P -> Alpha-D-Ribose 5-phosphate + Uracil | cytoplasm | - | rluA [PA3246] | -
YUMPS_f_1612 | Alpha-D-Ribose 5-phosphate + Uracil -> H2O + Pseudouridine 5 phosphate C9H11N2O9P | cytoplasm | - | rluD [PA4544] | -
YUMPS_b_1617 | H2O + Pseudouridine 5 phosphate C9H11N2O9P -> Alpha-D-Ribose 5-phosphate + Uracil | cytoplasm | - | rluD [PA4544] | -
YUMPS_f_1613 | Alpha-D-Ribose 5-phosphate + Uracil -> H2O + Pseudouridine 5 phosphate C9H11N2O9P | cytoplasm | - | truB [PA4742] | -
YUMPS_b_1618 | H2O + Pseudouridine 5 phosphate C9H11N2O9P -> Alpha-D-Ribose 5-phosphate + Uracil | cytoplasm | - | truB [PA4742] | -